A KEGG organism pathway
Organism: Cutibacterium acnes TypeIA2 P.acn33 (Prokaryotes > Bacteria > Actinomycetota > Cutibacterium)
Derived from the reference map by orthology, which does not show that the pathway is active here.

## Genes
* TIA2EST2_11380: D-alanine--D-alanine ligase [K01921; EC 6.3.2.4]
* TIA2EST2_06690: D-alanine--D-alanine ligase [K01921; EC 6.3.2.4]
* TIA2EST2_11125: alanine racemase [K01775; EC 5.1.1.1]
* TIA2EST2_03735: UDP-N-acetylmuramoyl-tripeptide--D-alanyl-D-alanine ligase [K01929; EC 6.3.2.10]
* mraY (TIA2EST2_03740): phospho-N-acetylmuramoyl-pentapeptide-transferase [K01000; EC 2.7.8.13]
* TIA2EST2_03755: UDPdiphospho-muramoylpentapeptide beta-N-acetylglucosaminyltransferase [K02563; EC 2.4.1.227]

This pathway is Vancomycin resistance - Cutibacterium acnes TypeIA2 P.acn33.
KEGG pathway paz01502
Class: Human Diseases > Drug resistance: antimicrobial
